2676752.3 (emmamglass/Gardnerella_Pangenome): Pantothenate and CoA biosynthesis
Organism: Bifidobacteriaceae bacterium NR044
8 reactions and 7 genes.
The model file names no subsystems; reactions are grouped by the subsystem or pathway that their identifiers have in BiGG, VMH, KEGG or MetaCyc, so a group may be only a fragment of its pathway.
The model names genes by KEGG entries, such as gva:HMPREF0424_1194. These are probably homologs, not this organism's own genes.

1. CoA:apo-[acyl-carrier-protein] pantetheinephosphotransferase, EC 2.7.8.-, 2.7.8.7
   apo-ACP + CoA <-> ACP + Adenosine 3-5-bisphosphate  (cytosol)
   Genes: gva:HMPREF0424_1194

2. (R)-Pantoate:NADP+ 2-oxidoreductase, EC 1.1.1.169
   Pantoate + NADP <-> 2-Dehydropantoate + NADPH + H+  (cytosol)
   Genes: gva:HMPREF0424_1333

3. ATP:pantothenate 4'-phosphotransferase, EC 2.7.1.33, 2.7.1.34
   Pantetheine + ATP <-> Phosphopantetheine + ADP + H+  (cytosol)
   Genes: gva:HMPREF0424_1063

4. Pantetheine-Phosphate Adenylyltransferase, EC 2.7.7.3
   Phosphopantetheine + ATP -> PPi + Dephospho-CoA  (cytosol)
   Genes: gva:HMPREF0424_0332

5. Dephospho-Coa Kinase, EC 2.7.1.24
   Dephospho-CoA + ATP -> ADP + CoA + H+  (cytosol)
   Genes: gvh:HMPREF9231_0594 or gva:HMPREF0424_0605

6. ATP:pantothenate 4'-phosphotransferase, EC 2.7.1.33
   PAN + ATP <-> 4-phosphopantothenate + ADP + H+  (cytosol)
   Genes: gva:HMPREF0424_1063

7. ATP:pantothenate 4'-phosphotransferase, EC 2.7.1.33
   N-Pantothenoylcysteine + ATP <-> (R)-4'-Phosphopantothenoyl-L-cysteine + ADP + H+  (cytosol)
   Genes: gva:HMPREF0424_1063

8. Acetolactate Synthase, EC 2.2.1.6
   2 Pyruvate + H+ -> ALCTT + CO2  (cytosol)
   Genes: gva:HMPREF0424_1043

Genes: gvh:HMPREF9231_0594, gva:HMPREF0424_0605, gva:HMPREF0424_1194, gva:HMPREF0424_0332, gva:HMPREF0424_1333, gva:HMPREF0424_1063, gva:HMPREF0424_1043